Pathway: Metabolic pathways - Mycobacteroides saopaulense (part 4 of 8)
KEGG pathway msao01100
Organism: Mycobacteroides saopaulense (Prokaryotes > Bacteria > Actinomycetota > Mycobacteroides)
Projected from a reference pathway through KEGG orthologs, so not all of it need apply to this organism.

## Lipoic acid biosynthesis, plants and bacteria, octanoyl-ACP => dihydrolipoyl-E2/H (module M00881, complete in this genome)
4) [Glycine cleavage system H]-N6-octanoyl-L-lysine <=> Dihydrolipoylprotein. [Glycine cleavage system H]-N6-octanoyl-L-lysine + [Fe-S] cluster scaffold protein carrying a [4Fe-4S]2+ cluster + 2 S-Adenosyl-L-methionine + 2 Reduced [2Fe-2S] ferredoxin + 8 H+ <=> Dihydrolipoylprotein + [Fe-S] cluster scaffold protein + 2 Hydrogen sulfide + 4 Fe2+ + 2 L-Methionine + 2 5'-Deoxyadenosine + 2 Oxidized [2Fe-2S] ferredoxin (R12424, EC 2.8.1.8). Catalysed by lipoyl synthase: MYCSP_08460.

## Proline metabolism (module M00972, complete in this genome)
1) L-Ornithine <=> L-Glutamate 5-semialdehyde. L-Ornithine + 2-Oxoglutarate <=> L-Glutamate 5-semialdehyde + L-Glutamate (R00667, EC 2.6.1.13). Catalysed by ornithine--oxo-acid transaminase: rocD (MYCSP_17740).
2) L-Glutamate 5-semialdehyde <=> (S)-1-Pyrroline-5-carboxylate. L-Glutamate 5-semialdehyde <=> (S)-1-Pyrroline-5-carboxylate + H2O (R03314). Non-enzymatic.
3) (S)-1-Pyrroline-5-carboxylate <=> L-Proline. L-Proline + NAD+ <=> (S)-1-Pyrroline-5-carboxylate + NADH + H+ (R01248, EC 1.5.1.2). Catalysed by pyrroline-5-carboxylate reductase: MYCSP_18585. Alternatively: L-Proline + NADP+ <=> (S)-1-Pyrroline-5-carboxylate + NADPH + H+ (R01251, EC 1.5.1.2). Catalysed by pyrroline-5-carboxylate reductase: MYCSP_18585.
4) L-Proline <=> (S)-1-Pyrroline-5-carboxylate. L-Proline + Quinone <=> (S)-1-Pyrroline-5-carboxylate + Hydroquinone (R01253, EC 1.5.5.2). Catalysed by proline dehydrogenase: MYCSP_05870.

## Serine biosynthesis, glycerate-3P => serine (module M00020, complete in this genome)
1) 3-Phospho-D-glycerate <=> 3-Phosphonooxypyruvate. 3-Phospho-D-glycerate + NAD+ <=> 3-Phosphonooxypyruvate + NADH + H+ (R01513, EC 1.1.1.95). Catalysed by D-3-phosphoglycerate dehydrogenase / 2-oxoglutarate reductase: MYCSP_15070.
2) 3-Phosphonooxypyruvate <=> O-Phospho-L-serine. O-Phospho-L-serine + 2-Oxoglutarate <=> 3-Phosphonooxypyruvate + L-Glutamate (R04173, EC 2.6.1.52). Catalysed by phosphoserine aminotransferase: MYCSP_03770.
3) O-Phospho-L-serine <=> L-Serine. O-Phospho-L-serine + H2O <=> L-Serine + Orthophosphate (R00582, EC 3.1.3.3). Catalysed by phosphoserine phosphatase: MYCSP_15525.

## C10-C20 isoprenoid biosynthesis, bacteria (module M00364, complete in this genome)
1) Dimethylallyl diphosphate + Isopentenyl diphosphate <=> Geranyl diphosphate. Dimethylallyl diphosphate + Isopentenyl diphosphate <=> Diphosphate + Geranyl diphosphate (R01658, EC 2.5.1.1). Catalysed by geranylgeranyl diphosphate synthase, type I: MYCSP_08750.
2) Geranyl diphosphate + Isopentenyl diphosphate <=> trans,trans-Farnesyl diphosphate. Geranyl diphosphate + Isopentenyl diphosphate <=> Diphosphate + trans,trans-Farnesyl diphosphate (R02003, EC 2.5.1.10). Catalysed by geranylgeranyl diphosphate synthase, type I: MYCSP_08750.
3) trans,trans-Farnesyl diphosphate + Isopentenyl diphosphate <=> Geranylgeranyl diphosphate. trans,trans-Farnesyl diphosphate + Isopentenyl diphosphate <=> Diphosphate + Geranylgeranyl diphosphate (R02061, EC 2.5.1.29). Catalysed by geranylgeranyl diphosphate synthase, type I: MYCSP_08750.

## Proline biosynthesis, glutamate => proline (module M00015, complete in this genome)
1) L-Glutamate <=> L-Glutamyl 5-phosphate. ATP + L-Glutamate <=> ADP + L-Glutamyl 5-phosphate (R00239, EC 2.7.2.11). Catalysed by glutamate 5-kinase: MYCSP_07300.
2) L-Glutamyl 5-phosphate <=> L-Glutamate 5-semialdehyde. L-Glutamate 5-semialdehyde + Orthophosphate + NADP+ <=> L-Glutamyl 5-phosphate + NADPH + H+ (R03313, EC 1.2.1.41). Catalysed by glutamate-5-semialdehyde dehydrogenase: proA (MYCSP_07330).
3) L-Glutamate 5-semialdehyde <=> (S)-1-Pyrroline-5-carboxylate. L-Glutamate 5-semialdehyde <=> (S)-1-Pyrroline-5-carboxylate + H2O (R03314). Non-enzymatic.
4) (S)-1-Pyrroline-5-carboxylate <=> L-Proline. Reaction R01251 (MYCSP_18585), as in step 3 of module M00972.

## Propanoyl-CoA metabolism, propanoyl-CoA => succinyl-CoA (module M00741, complete in this genome)
1) Propanoyl-CoA <=> (S)-Methylmalonyl-CoA. ATP + Propanoyl-CoA + HCO3- <=> ADP + Orthophosphate + (S)-Methylmalonyl-CoA (R01859, EC 6.4.1.3). Catalysed by acetyl-CoA/propionyl-CoA/long-chain acyl-CoA carboxylase, biotin carboxylase, biotin carboxyl carrier protein: MYCSP_16780; acetyl-CoA/propionyl-CoA carboxylase carboxyl transferase subunit: MYCSP_08120, MYCSP_12640; propionyl-CoA/long-chain acyl-CoA carboxylase carboxyl transferase subunit: MYCSP_16695; acyl-CoA carboxylase epsilon subunit: MYCSP_16700.
2) (S)-Methylmalonyl-CoA <=> (R)-Methylmalonyl-CoA. (R)-Methylmalonyl-CoA <=> (S)-Methylmalonyl-CoA (R02765, EC 5.1.99.1). Catalysed by methylmalonyl-CoA/ethylmalonyl-CoA epimerase: MYCSP_06490.
3) (R)-Methylmalonyl-CoA <=> Succinyl-CoA (R00833, EC 5.4.99.2). Catalysed by methylmalonyl-CoA mutase: MYCSP_12065, MYCSP_12070.

## Pyruvate oxidation, pyruvate => acetyl-CoA (module M00307, complete in this genome)
1) Pyruvate + Thiamin diphosphate => 2-(alpha-Hydroxyethyl)thiamine diphosphate. Pyruvate + Thiamin diphosphate <=> 2-(alpha-Hydroxyethyl)thiamine diphosphate + CO2 (R00014, EC 1.2.4.1, 2.2.1.6). Catalysed by pyruvate dehydrogenase E1 component: MYCSP_08145; acetolactate synthase I/II/III large subunit: MYCSP_09275, MYCSP_15150; acetolactate synthase I/III small subunit: MYCSP_15145.
2) 2-(alpha-Hydroxyethyl)thiamine diphosphate + Enzyme N6-(lipoyl)lysine <=> [Dihydrolipoyllysine-residue acetyltransferase] S-acetyldihydrolipoyllysine + Thiamin diphosphate (R03270, EC 1.2.4.1). Catalysed by pyruvate dehydrogenase E1 component: MYCSP_08145.
3) [Dihydrolipoyllysine-residue acetyltransferase] S-acetyldihydrolipoyllysine => Acetyl-CoA + Enzyme N6-(dihydrolipoyl)lysine. Acetyl-CoA + Enzyme N6-(dihydrolipoyl)lysine <=> CoA + [Dihydrolipoyllysine-residue acetyltransferase] S-acetyldihydrolipoyllysine (R02569, EC 2.3.1.12). Catalysed by pyruvate dehydrogenase E2 component (dihydrolipoyllysine-residue acetyltransferase): MYCSP_08475.
* Alternative to steps 1-3: Pyruvate <=> Acetyl-CoA. Pyruvate + CoA + NAD+ <=> Acetyl-CoA + CO2 + NADH + H+ (R00209, EC 1.2.1.104). Catalysed by pyruvate dehydrogenase E1 component: MYCSP_08145; dihydrolipoyl dehydrogenase: MYCSP_19305; pyruvate dehydrogenase E2 component (dihydrolipoyllysine-residue acetyltransferase): MYCSP_08475. Alternatively: 2 Reduced ferredoxin + Acetyl-CoA + CO2 + 2 H+ <=> 2 Oxidized ferredoxin + Pyruvate + CoA (R01196, EC 1.2.7.11). Catalysed by 2-oxoglutarate/2-oxoacid ferredoxin oxidoreductase subunit alpha: MYCSP_07200; 2-oxoglutarate/2-oxoacid ferredoxin oxidoreductase subunit beta: MYCSP_07205.
4) Enzyme N6-(dihydrolipoyl)lysine <=> Enzyme N6-(lipoyl)lysine. Reaction R07618 (MYCSP_19305), as in step 6 of module M00009.

## Phosphatidylethanolamine (PE) biosynthesis, PA => PS => PE (module M00093, complete in this genome)
1) Phosphatidate <=> CDP-diacylglycerol. CTP + Phosphatidate <=> Diphosphate + CDP-diacylglycerol (R01799, EC 2.7.7.41). Catalysed by phosphatidate cytidylyltransferase: MYCSP_14510.
2) CDP-diacylglycerol <=> Phosphatidylserine. CDP-diacylglycerol + L-Serine <=> CMP + Phosphatidylserine (R01800, EC 2.7.8.8). Catalysed by CDP-diacylglycerol---serine O-phosphatidyltransferase: MYCSP_02750.
3) Phosphatidylserine <=> Phosphatidylethanolamine. Phosphatidylserine <=> Phosphatidylethanolamine + CO2 (R02055, EC 4.1.1.65). Catalysed by phosphatidylserine decarboxylase: MYCSP_02755.

## Kanosamine biosynthesis, glucose-6P => kanosamine (module M00877, complete in this genome)
1) D-Glucose 6-phosphate <=> 3-Dehydro-D-glucose 6-phosphate. D-Glucose 6-phosphate + NAD+ <=> 3-Dehydro-D-glucose 6-phosphate + NADH + H+ (R10519, EC 1.1.1.361). Catalysed by glucose-6-phosphate 3-dehydrogenase: MYCSP_09810.
2) 3-Dehydro-D-glucose 6-phosphate <=> Kanosamine 6-phosphate. Kanosamine 6-phosphate + 2-Oxoglutarate <=> 3-Dehydro-D-glucose 6-phosphate + L-Glutamate (R10698, EC 2.6.1.104). Catalysed by 3-dehydro-glucose-6-phosphate---glutamate transaminase: MYCSP_09820.
3) Kanosamine 6-phosphate <=> Kanosamine. Kanosamine 6-phosphate + H2O <=> Kanosamine + Orthophosphate (R10547, EC 3.1.3.92). Catalysed by kanosamine-6-phosphate phosphatase: MYCSP_09815.

## GDP-Man biosynthesis, Fru-6P => GDP-Man (module M01000, complete in this genome)
1) D-Fructose 6-phosphate <=> D-Mannose 6-phosphate. D-Mannose 6-phosphate <=> D-Fructose 6-phosphate (R00772, EC 5.3.1.8). Catalysed by mannose-6-phosphate isomerase: MYCSP_16565.
2) D-Mannose 6-phosphate <=> D-Mannose 1-phosphate (R01818, EC 5.4.2.8). Catalysed by phosphomannomutase: manB (MYCSP_16575), MYCSP_16870.
3) D-Mannose 1-phosphate <=> GDP-mannose. GTP + D-Mannose 1-phosphate <=> Diphosphate + GDP-mannose (R00885, EC 2.7.7.13). Catalysed by mannose-1-phosphate guanylyltransferase: MYCSP_16615.

## Cysteine biosynthesis, homocysteine + serine => cysteine (module M00338, complete in this genome)
1) L-Serine + L-Homocysteine <=> L-Cystathionine. L-Serine + L-Homocysteine <=> L-Cystathionine + H2O (R01290, EC 4.2.1.22). Catalysed by cystathionine beta-synthase: MYCSP_05270.
2) L-Cystathionine <=> L-Cysteine. L-Cystathionine + H2O <=> L-Cysteine + Ammonia + 2-Oxobutanoate (R01001, EC 4.4.1.1). Catalysed by cystathionine gamma-lyase: MYCSP_14975.

## Phosphate acetyltransferase-acetate kinase pathway, acetyl-CoA => acetate (module M00579, complete in this genome)
1) Acetyl-CoA <=> Acetyl phosphate. Acetyl-CoA + Orthophosphate <=> CoA + Acetyl phosphate (R00230, EC 2.3.1.8). Catalysed by phosphate acetyltransferase: MYCSP_19805.
2) Acetyl phosphate <=> Acetate. ATP + Acetate <=> ADP + Acetyl phosphate (R00315, EC 2.7.2.1). Catalysed by acetate kinase: MYCSP_19800.

## UDP-Galf biosynthesis, UDP-Glc => UDP-Galf (module M01004, complete in this genome)
1) UDP-glucose <=> UDP-alpha-D-galactose (R00291, EC 5.1.3.2). Catalysed by UDP-glucose 4-epimerase: MYCSP_02105, MYCSP_05930, MYCSP_18575.
2) UDP-alpha-D-galactose <=> UDP-alpha-D-galactofuranose (R00505, EC 5.4.99.9). Catalysed by UDP-galactopyranose mutase: MYCSP_00770.

## Meromycolic acid biosynthesis, initiation and elongation FAS II (KasA and KasB) (module M00886, partly present)
1) Acetyl-CoA <=> Malonyl-CoA. Reaction R00742 (MYCSP_16395, MYCSP_16780, MYCSP_08120, MYCSP_12640), as in step 1 of module M00885.
2) Malonyl-CoA + Acyl-carrier protein <=> Malonyl-[acyl-carrier protein]. Reaction R01626 (MYCSP_08135, MYCSP_12650, MYCSP_06750), as in step 2 of module M00885.
3) Long-chain acyl-CoA + Malonyl-[acyl-carrier protein] => Long-chain 3-oxoacyl-[acyl-carrier protein]. Reaction R13257 (MYCSP_04930), as in step 3 of module M00885.
4) From the product of step 2: Long-chain acyl-[acyl-carrier protein] + Malonyl-[acyl-carrier protein] => Long-chain 3-oxoacyl-[acyl-carrier protein]. Reaction R13258 (MYCSP_08125, MYCSP_21495), as in step 4 of module M00885.
5) Long-chain 3-oxoacyl-[acyl-carrier protein] => Long-chain (3R)-3-hydroxyacyl-[acyl-carrier protein]. Reaction R13259 (MYCSP_12115), as in step 5 of module M00885.
6) Long-chain (3R)-3-hydroxyacyl-[acyl-carrier protein] => Long-chain trans-2-enoyl-[acyl-carrier protein]. Reaction R13260 (MYCSP_18045, MYCSP_18040), as in step 6 of module M00885.
7) Long-chain trans-2-enoyl-[acyl-carrier protein] => Long-chain acyl-[acyl-carrier protein]. Reaction R13261 (MYCSP_12110), as in step 7 of module M00885.
8) From the product of step 2: Very-long-chain acyl-[acyl-carrier protein] + Malonyl-[acyl-carrier protein] => Very-long-chain 3-oxoacyl-[acyl-carrier protein]. Reaction R13262 (MYCSP_08125, MYCSP_21495), as in step 8 of module M00885.
9) Very-long-chain 3-oxoacyl-[acyl-carrier protein] => Very-long-chain (3R)-3-hydroxyacyl-[acyl-carrier protein]. Reaction R13263 (MYCSP_12115), as in step 9 of module M00885.
10) Very-long-chain (3R)-3-hydroxyacyl-[acyl-carrier protein] => Very-long-chain trans-2-enoyl-[acyl-carrier protein]. Reaction R13264 (MYCSP_18045, MYCSP_18040), as in step 10 of module M00885.
11) Very-long-chain trans-2-enoyl-[acyl-carrier protein] => Very-long-chain acyl-[acyl-carrier protein]. Reaction R13265 (MYCSP_12110), as in step 11 of module M00885.
12) From the product of step 2: Ultra-long-chain mono-unsaturated acyl-[acyl-carrier protein] + Malonyl-[acyl-carrier protein] <=> Ultra-long-chain mono-unsaturated 3-oxo-fatty acyl-[acyl-carrier protein]. Reaction R13266 (MYCSP_08125, MYCSP_21495), as in step 12 of module M00885.
13) Ultra-long-chain mono-unsaturated 3-oxo-fatty acyl-[acyl-carrier protein] <=> Ultra-long-chain mono-unsaturated (3R)-3-hydroxyacyl-[acyl-carrier protein]. Reaction R13267 (MYCSP_12115), as in step 13 of module M00885.
14) Ultra-long-chain mono-unsaturated (3R)-3-hydroxyacyl-[acyl-carrier protein] <=> Ultra-long-chain mono-unsaturated trans-2-enoyl-[acyl-carrier protein]. Reaction R13268 (MYCSP_18045, MYCSP_18040), as in step 14 of module M00885.
15) Ultra-long-chain mono-unsaturated trans-2-enoyl-[acyl-carrier protein] <=> Ultra-long-chain mono-unsaturated acyl-[acyl-carrier protein]. Reaction R13269 (MYCSP_12110), as in step 15 of module M00885.
16) From the product of step 2: Ultra-long-chain di-unsaturated acyl-[acyl-carrier protein] + Malonyl-[acyl-carrier protein] <=> Ultra-long-chain di-unsaturated 3-oxo-fatty acyl-[acyl-carrier protein]. Reaction R13270. No gene is listed for this step.
17) Ultra-long-chain di-unsaturated 3-oxo-fatty acyl-[acyl-carrier protein] <=> Ultra-long-chain di-unsaturated (3R)-3-hydroxyacyl-[acyl-carrier protein]. Ultra-long-chain di-unsaturated (3R)-3-hydroxyacyl-[acyl-carrier protein] + NADP+ <=> Ultra-long-chain di-unsaturated 3-oxo-fatty acyl-[acyl-carrier protein] + NADPH + H+ (R13271, EC 1.1.1.-). Catalysed by meromycolic acid 3-oxoacyl-[acyl-carrier protein] reductase: MYCSP_12115.
18) Ultra-long-chain di-unsaturated (3R)-3-hydroxyacyl-[acyl-carrier protein] <=> Ultra-long-chain di-unsaturated trans-2-enoyl-[acyl-carrier protein]. Ultra-long-chain di-unsaturated (3R)-3-hydroxyacyl-[acyl-carrier protein] <=> Ultra-long-chain di-unsaturated trans-2-enoyl-[acyl-carrier protein] + H2O (R13272, EC 4.2.1.-). Catalysed by meromycolic acid (3R)-3-hydroxyacyl-[acyl-carrier protein] dehydratase HadB: MYCSP_18040; meromycolic acid (3R)-3-hydroxyacyl-[acyl-carrier protein] dehydratase HadC: MYCSP_18035; meromycolic acid (3R)-3-hydroxyacyl-[acyl-carrier protein] dehydratase HadD: MYCSP_18535.
19) Ultra-long-chain di-unsaturated trans-2-enoyl-[acyl-carrier protein] <=> Ultra-long-chain di-unsaturated acyl-[acyl-carrier protein]. Ultra-long-chain di-unsaturated acyl-[acyl-carrier protein] + NAD+ <=> Ultra-long-chain di-unsaturated trans-2-enoyl-[acyl-carrier protein] + NADH + H+ (R13273, EC 1.3.1.118). Catalysed by meromycolic acid enoyl-[acyl-carrier protein] reductase: MYCSP_12110.

## Cobalamin biosynthesis, aerobic, uroporphyrinogen III => precorrin 2 => cobyrinate a,c-diamide (module M00925, partly present)
1) Uroporphyrinogen III <=> Precorrin 2. Reaction R03194 (MYCSP_14290, MYCSP_18510), as in step 6 of module M00846.
2) Precorrin 2 <=> Precorrin 3A. S-Adenosyl-L-methionine + Precorrin 2 <=> S-Adenosyl-L-homocysteine + Precorrin 3A + H+ (R03948, EC 2.1.1.130). Catalysed by precorrin-2 C20-methyltransferase / precorrin-3B C17-methyltransferase: MYCSP_09430.
3) Precorrin 3A <=> Precorrin 3B. Precorrin 3A + Oxygen + NADH + H+ <=> Precorrin 3B + NAD+ + H2O (R05217, EC 1.14.13.83). Catalysed by precorrin-3B synthase: MYCSP_09445.
4) Precorrin 3B <=> Precorrin 4. S-Adenosyl-L-methionine + Precorrin 3B <=> S-Adenosyl-L-homocysteine + Precorrin 4 (R05180, EC 2.1.1.131). Catalysed by precorrin-2 C20-methyltransferase / precorrin-3B C17-methyltransferase: MYCSP_09430.
5) Precorrin 4 <=> Precorrin 5. S-Adenosyl-L-methionine + Precorrin 4 <=> S-Adenosyl-L-homocysteine + Precorrin 5 (R05181, EC 2.1.1.133). Catalysed by precorrin-4/cobalt-precorrin-4 C11-methyltransferase: MYCSP_09420.
6) Precorrin 5 <=> Precorrin 6X. Precorrin 6X + Acetate + S-Adenosyl-L-homocysteine <=> Precorrin 5 + S-Adenosyl-L-methionine + H2O (R05219, EC 2.1.1.152). Catalysed by precorrin-6A synthase: MYCSP_04470.
7) Precorrin 6X <=> Precorrin 6Y. Precorrin 6Y + NADP+ <=> Precorrin 6X + NADPH + H+ (R05150, EC 1.3.1.54). Catalysed by precorrin-6A/cobalt-precorrin-6A reductase: MYCSP_09425.
8) Precorrin 6Y <=> Precorrin 8X. 2 S-Adenosyl-L-methionine + Precorrin 6Y <=> 2 S-Adenosyl-L-homocysteine + Precorrin 8X + CO2 (R05149, EC 2.1.1.132). Catalysed by precorrin-6B C5,15-methyltransferase / cobalt-precorrin-6B C5,C15-methyltransferase: MYCSP_09415.
9) Precorrin 8X <=> Hydrogenobyrinate (R05177, EC 5.4.99.61). Catalysed by precorrin-8X/cobalt-precorrin-8 methylmutase: MYCSP_09435.
10) Hydrogenobyrinate <=> Hydrogenobyrinate a,c diamide. Hydrogenobyrinate + 2 L-Glutamine + 2 ATP + 2 H2O <=> Hydrogenobyrinate a,c diamide + 2 Orthophosphate + 2 L-Glutamate + 2 ADP (R05224, EC 6.3.5.9). Catalysed by cobyrinic acid a,c-diamide synthase: MYCSP_14355.
11) Hydrogenobyrinate a,c diamide <=> Cob(II)yrinate a,c diamide. Hydrogenobyrinate a,c diamide + Cobalt ion + ATP + H2O <=> Cob(II)yrinate a,c diamide + Orthophosphate + ADP + H+ (R05227, EC 6.6.1.2). Catalysed by cobaltochelatase CobN: cobN (MYCSP_09450).

## Reductive citrate cycle (Arnon-Buchanan cycle) (module M00173, partly present)
1) Acetyl-CoA <=> Pyruvate. Reaction R01196 (MYCSP_07200, MYCSP_07205), as in the alternative to steps 1-3 of module M00307.
2) Pyruvate <=> Phosphoenolpyruvate. Reaction R00199 or R00206. No gene is listed for this step.
3) Phosphoenolpyruvate <=> Oxaloacetate. Orthophosphate + Oxaloacetate <=> H2O + Phosphoenolpyruvate + CO2 (R00345, EC 4.1.1.31). Catalysed by phosphoenolpyruvate carboxylase: MYCSP_22335.
* Alternative to steps 2-3: Pyruvate <=> Oxaloacetate. ATP + Pyruvate + HCO3- <=> ADP + Orthophosphate + Oxaloacetate (R00344, EC 6.4.1.1). Catalysed by pyruvate carboxylase: MYCSP_14895.
4) Oxaloacetate <=> (S)-Malate. Reaction R00342. No gene is listed for this step.
5) (S)-Malate <=> Fumarate. Reaction R01082 (aspA), as in step 9 of module M00009.
6) Fumarate <=> Succinate. Reaction R02164 (MYCSP_16950, sdhA, MYCSP_16955, MYCSP_20660, MYCSP_16940, MYCSP_16945), as in step 8 of module M00009.
7) Succinate <=> Succinyl-CoA. Reaction R00405 (MYCSP_04575, MYCSP_04570), as in step 7 of module M00009.
8) Succinyl-CoA <=> 2-Oxoglutarate. Reaction R01197 (MYCSP_07200, MYCSP_07205), as in the alternative to steps 4-5 of module M00009.
9) 2-Oxoglutarate <=> Isocitrate. Reaction R00267 (MYCSP_17000), as in step 3 of module M00009.
10) Isocitrate <=> cis-Aconitate. Reaction R01900 (acnA), as in step 2 of module M00009.
11) cis-Aconitate <=> Citrate. Reaction R01325 (acnA), as in step 2 of module M00009.
12) Citrate <=> (3S)-Citryl-CoA. Reaction R01322. No gene is listed for this step.
13) (3S)-Citryl-CoA <=> Oxaloacetate + Acetyl-CoA. Reaction R00354. No gene is listed for this step.

## Methionine biosynthesis, aspartate => homoserine => methionine (module M00017, partly present)
1) L-Aspartate <=> 4-Phospho-L-aspartate. Reaction R00480 (MYCSP_01485), as in step 1 of module M00016.
2) 4-Phospho-L-aspartate <=> L-Aspartate 4-semialdehyde. Reaction R02291 (MYCSP_01490), as in step 2 of module M00016.
3) L-Aspartate 4-semialdehyde <=> L-Homoserine. Reaction R01773 (MYCSP_06330), as in step 3 of module M00018. Alternatively: Reaction R01775 (MYCSP_06330), as in step 3 of module M00018.
4) L-Homoserine <=> O-Succinyl-L-homoserine. Succinyl-CoA + L-Homoserine <=> CoA + O-Succinyl-L-homoserine (R01777, EC 2.3.1.46). Catalysed by homoserine O-acetyltransferase/O-succinyltransferase: MYCSP_17010.
5) O-Succinyl-L-homoserine <=> L-Cystathionine. O-Succinyl-L-homoserine + L-Cysteine <=> L-Cystathionine + Succinate (R03260, EC 2.5.1.48). Catalysed by cystathionine gamma-synthase: MYCSP_05280.
6) From the product of step 3: L-Homoserine <=> O-Phospho-L-homoserine. Reaction R01771 (MYCSP_06340), as in step 4 of module M00018.
7) O-Phospho-L-homoserine <=> L-Cystathionine. Reaction R13363. No gene is listed for this step.
8) L-Cystathionine <=> L-Homocysteine. Reaction R01286. No gene is listed for this step.
9) L-Homocysteine <=> L-Methionine. 5-Methyltetrahydrofolate + L-Homocysteine <=> Tetrahydrofolate + L-Methionine (R00946, EC 2.1.1.13). Catalysed by 5-methyltetrahydrofolate--homocysteine methyltransferase: MYCSP_09090. Alternatively: 5-Methyltetrahydropteroyltri-L-glutamate + L-Homocysteine <=> Tetrahydropteroyltri-L-glutamate + L-Methionine (R04405, EC 2.1.1.14). Catalysed by 5-methyltetrahydropteroyltriglutamate--homocysteine methyltransferase: MYCSP_21555.

## Heme biosynthesis, plants and bacteria, glutamate => heme (module M00121, partly present)
1) L-Glutamate <=> L-Glutamyl-tRNA(Glu). tRNA(Glu) + L-Glutamate + ATP <=> L-Glutamyl-tRNA(Glu) + Diphosphate + AMP (R05578, EC 6.1.1.17). Catalysed by glutamyl-tRNA synthetase: MYCSP_01195, MYCSP_15040.
2) L-Glutamyl-tRNA(Glu) <=> (S)-4-Amino-5-oxopentanoate. Reaction R04109 (MYCSP_18520), as in step 1 of module M00926.
3) (S)-4-Amino-5-oxopentanoate <=> 5-Aminolevulinate. Reaction R02272 (MYCSP_11675, MYCSP_18450), as in step 2 of module M00926.
4) 5-Aminolevulinate <=> Porphobilinogen. Reaction R00036 (MYCSP_18505), as in step 3 of module M00926.
5) Porphobilinogen <=> Hydroxymethylbilane. Reaction R00084 (MYCSP_18515), as in step 4 of module M00926.
6) Hydroxymethylbilane <=> Uroporphyrinogen III. Reaction R03165 (MYCSP_16285, MYCSP_18510), as in step 5 of module M00926.
7) Uroporphyrinogen III <=> Coproporphyrinogen III. Reaction R03197 (MYCSP_13480), as in step 6 of module M00926.
8) Coproporphyrinogen III <=> Protoporphyrinogen IX. Reaction R03220 or R06895. No gene is listed for this step.
9) Protoporphyrinogen IX <=> Protoporphyrin. Protoporphyrinogen IX + 3 Oxygen <=> Protoporphyrin + 3 Hydrogen peroxide (R03222, EC 1.3.3.4). Catalysed by protoporphyrinogen/coproporphyrinogen III oxidase: MYCSP_13475.
10) Protoporphyrin <=> Heme. Protoporphyrin + Fe2+ <=> Heme + 2 H+ (R00310, EC 4.98.1.1). Catalysed by protoporphyrin/coproporphyrin ferrochelatase: MYCSP_12105.

## Riboflavin biosynthesis, plants and bacteria, GTP => riboflavin/FMN/FAD (module M00125, partly present)
1) GTP <=> 2,5-Diamino-6-(5-phospho-D-ribosylamino)pyrimidin-4(3H)-one. GTP + 4 H2O <=> Formate + 2,5-Diamino-6-(5-phospho-D-ribosylamino)pyrimidin-4(3H)-one + 2 Orthophosphate (R00425, EC 3.5.4.25). Catalysed by 3,4-dihydroxy 2-butanone 4-phosphate synthase / GTP cyclohydrolase II: MYCSP_12450.
2) 2,5-Diamino-6-(5-phospho-D-ribosylamino)pyrimidin-4(3H)-one <=> 5-Amino-6-(5'-phosphoribosylamino)uracil. 2,5-Diamino-6-(5-phospho-D-ribosylamino)pyrimidin-4(3H)-one + H2O <=> 5-Amino-6-(5'-phosphoribosylamino)uracil + Ammonia (R03459, EC 3.5.4.26). Catalysed by diaminohydroxyphosphoribosylaminopyrimidine deaminase / 5-amino-6-(5-phosphoribosylamino)uracil reductase: MYCSP_12510.
3) 5-Amino-6-(5'-phosphoribosylamino)uracil <=> 5-Amino-6-(5'-phospho-D-ribitylamino)uracil. 5-Amino-6-(5'-phospho-D-ribitylamino)uracil + NADP+ <=> 5-Amino-6-(5'-phosphoribosylamino)uracil + NADPH + H+ (R03458, EC 1.1.1.193). Catalysed by diaminohydroxyphosphoribosylaminopyrimidine deaminase / 5-amino-6-(5-phosphoribosylamino)uracil reductase: MYCSP_12510.
4) 5-Amino-6-(5'-phospho-D-ribitylamino)uracil <=> 5-Amino-6-(1-D-ribitylamino)uracil. Reaction R07280. No gene is listed for this step.
5) New starting compound: D-Ribulose 5-phosphate <=> L-3,4-Dihydroxybutan-2-one 4-phosphate. D-Ribulose 5-phosphate <=> L-3,4-Dihydroxybutan-2-one 4-phosphate + Formate (R07281, EC 4.1.99.12). Catalysed by 3,4-dihydroxy 2-butanone 4-phosphate synthase / GTP cyclohydrolase II: MYCSP_12450.
6) 5-Amino-6-(1-D-ribitylamino)uracil + L-3,4-Dihydroxybutan-2-one 4-phosphate <=> 6,7-Dimethyl-8-(D-ribityl)lumazine. 5-Amino-6-(1-D-ribitylamino)uracil + L-3,4-Dihydroxybutan-2-one 4-phosphate <=> 6,7-Dimethyl-8-(D-ribityl)lumazine + 2 H2O + Orthophosphate (R04457, EC 2.5.1.78). Catalysed by 6,7-dimethyl-8-ribityllumazine synthase: MYCSP_12445.
7) 6,7-Dimethyl-8-(D-ribityl)lumazine <=> Riboflavin. 2 6,7-Dimethyl-8-(D-ribityl)lumazine <=> Riboflavin + 5-Amino-6-(1-D-ribitylamino)uracil (R00066, EC 2.5.1.9). Catalysed by riboflavin synthase: MYCSP_12455.
8) Riboflavin <=> FMN. ATP + Riboflavin <=> ADP + FMN (R00549, EC 2.7.1.26). Catalysed by riboflavin kinase / FMN adenylyltransferase: MYCSP_14110.
9) FMN <=> FAD. ATP + FMN <=> Diphosphate + FAD (R00161, EC 2.7.7.2). Catalysed by riboflavin kinase / FMN adenylyltransferase: MYCSP_14110.

## Leucine degradation, leucine => acetoacetate + acetyl-CoA (module M00036, partly present)
1) L-Leucine <=> 4-Methyl-2-oxopentanoate. L-Leucine + 2-Oxoglutarate <=> 4-Methyl-2-oxopentanoate + L-Glutamate (R01090, EC 2.6.1.42). Catalysed by branched-chain amino acid aminotransferase: MYCSP_08510.
2) 4-Methyl-2-oxopentanoate + Enzyme N6-(lipoyl)lysine => [Dihydrolipoyllysine-residue (2-methylpropanoyl)transferase] S-(3-methylbutanoyl)dihydrolipoyllysine. 4-Methyl-2-oxopentanoate + Thiamin diphosphate <=> 3-Methyl-1-hydroxybutyl-ThPP + CO2 (R07601, EC 1.2.4.4). Catalysed by 2-oxoisovalerate dehydrogenase E1 component subunit alpha: MYCSP_22485; 2-oxoisovalerate dehydrogenase E1 component subunit beta: MYCSP_22480. Then: 3-Methyl-1-hydroxybutyl-ThPP + Enzyme N6-(lipoyl)lysine <=> [Dihydrolipoyllysine-residue (2-methylpropanoyl)transferase] S-(3-methylbutanoyl)dihydrolipoyllysine + Thiamin diphosphate (R07602, EC 1.2.4.4). Catalysed by 2-oxoisovalerate dehydrogenase E1 component subunit alpha: MYCSP_22485; 2-oxoisovalerate dehydrogenase E1 component subunit beta: MYCSP_22480.
3) [Dihydrolipoyllysine-residue (2-methylpropanoyl)transferase] S-(3-methylbutanoyl)dihydrolipoyllysine <=> 3-Methylbutanoyl-CoA + Enzyme N6-(dihydrolipoyl)lysine. 3-Methylbutanoyl-CoA + Enzyme N6-(dihydrolipoyl)lysine <=> CoA + [Dihydrolipoyllysine-residue (2-methylpropanoyl)transferase] S-(3-methylbutanoyl)dihydrolipoyllysine (R04097, EC 2.3.1.168). Catalysed by 2-oxoisovalerate dehydrogenase E2 component (dihydrolipoyl transacylase): MYCSP_22475.
4) Enzyme N6-(dihydrolipoyl)lysine <=> Enzyme N6-(lipoyl)lysine. Reaction R07618 (MYCSP_19305), as in step 6 of module M00009.
5) From the product of step 3: 3-Methylbutanoyl-CoA <=> 3-Methylcrotonyl-CoA. 3-Methylbutanoyl-CoA + FAD <=> 3-Methylcrotonyl-CoA + FADH2 (R04095, EC 1.3.8.7). Catalysed by acyl-CoA dehydrogenase: MYCSP_01070, MYCSP_01415, MYCSP_04660, MYCSP_08070, MYCSP_16100, MYCSP_16135, MYCSP_16735, MYCSP_22455.
6) 3-Methylcrotonyl-CoA <=> 3-Methylglutaconyl-CoA. ATP + 3-Methylcrotonyl-CoA + HCO3- <=> ADP + Orthophosphate + 3-Methylglutaconyl-CoA (R04138, EC 6.4.1.4). Catalysed by 3-methylcrotonyl-CoA carboxylase alpha subunit: MYCSP_21135; 3-methylcrotonyl-CoA carboxylase beta subunit: MYCSP_21140.
7) 3-Methylglutaconyl-CoA <=> (S)-3-Hydroxy-3-methylglutaryl-CoA. Reaction R02085. No gene is listed for this step.
8) (S)-3-Hydroxy-3-methylglutaryl-CoA <=> Acetoacetate. (S)-3-Hydroxy-3-methylglutaryl-CoA <=> Acetyl-CoA + Acetoacetate (R01360, EC 4.1.3.4). Catalysed by hydroxymethylglutaryl-CoA lyase: MYCSP_21650.

## Menaquinone biosynthesis, chorismate (+ polyprenyl-PP) => menaquinol (module M00116, partly present)
1) Chorismate <=> Isochorismate (R01717, EC 5.4.4.2). Catalysed by isochorismate synthase: MYCSP_16365.
2) Isochorismate <=> 2-Succinyl-5-enolpyruvyl-6-hydroxy-3-cyclohexene-1-carboxylate. Isochorismate + 2-Oxoglutarate <=> 2-Succinyl-5-enolpyruvyl-6-hydroxy-3-cyclohexene-1-carboxylate + CO2 (R08165, EC 2.2.1.9). Catalysed by 2-succinyl-5-enolpyruvyl-6-hydroxy-3-cyclohexene-1-carboxylate synthase: MYCSP_18265.
3) 2-Succinyl-5-enolpyruvyl-6-hydroxy-3-cyclohexene-1-carboxylate <=> (1R,6R)-6-Hydroxy-2-succinylcyclohexa-2,4-diene-1-carboxylate. Reaction R08166. No gene is listed for this step.
4) (1R,6R)-6-Hydroxy-2-succinylcyclohexa-2,4-diene-1-carboxylate <=> 2-Succinylbenzoate. 2-Succinylbenzoate + H2O <=> (1R,6R)-6-Hydroxy-2-succinylcyclohexa-2,4-diene-1-carboxylate (R04031, EC 4.2.1.113). Catalysed by o-succinylbenzoate synthase: MYCSP_18275.
5) 2-Succinylbenzoate <=> 2-Succinylbenzoyl-CoA. ATP + 2-Succinylbenzoate + CoA <=> AMP + Diphosphate + 2-Succinylbenzoyl-CoA (R04030, EC 6.2.1.26). Catalysed by o-succinylbenzoate---CoA ligase: MYCSP_18365.
6) 2-Succinylbenzoyl-CoA <=> 1,4-Dihydroxy-2-naphthoyl-CoA. 2-Succinylbenzoyl-CoA <=> 1,4-Dihydroxy-2-naphthoyl-CoA + H2O (R07263, EC 4.1.3.36). Catalysed by naphthoate synthase: MYCSP_18320.
7) 1,4-Dihydroxy-2-naphthoyl-CoA <=> 1,4-Dihydroxy-2-naphthoate. 1,4-Dihydroxy-2-naphthoyl-CoA + H2O <=> 1,4-Dihydroxy-2-naphthoate + CoA (R07262, EC 3.1.2.28). Catalysed by 1,4-dihydroxy-2-naphthoyl-CoA hydrolase: MYCSP_10895.
8) 1,4-Dihydroxy-2-naphthoate + all-trans-Polyprenyl diphosphate <=> Demethylmenaquinol. all-trans-Polyprenyl diphosphate + 1,4-Dihydroxy-2-naphthoate <=> Demethylmenaquinol + Diphosphate + CO2 (R10757, EC 2.5.1.74). Catalysed by 1,4-dihydroxy-2-naphthoate polyprenyltransferase: MYCSP_18395.
9) Demethylmenaquinol <=> Menaquinol. Demethylmenaquinol + S-Adenosyl-L-methionine <=> Menaquinol + S-Adenosyl-L-homocysteine (R09736, EC 2.1.1.163). Catalysed by demethylmenaquinone methyltransferase / 2-methoxy-6-polyprenyl-1,4-benzoquinol methylase: MYCSP_18250.

## Lysine degradation, bacteria, L-lysine => glutarate => succinate/acetyl-CoA (module M00957, partly present)
1) L-Lysine <=> 5-Aminopentanamide. Reaction R00449. No gene is listed for this step.
2) 5-Aminopentanamide <=> 5-Aminopentanoate. 5-Aminopentanamide + H2O <=> 5-Aminopentanoate + Ammonia (R02273, EC 3.5.1.30). Catalysed by 5-aminopentanamidase: MYCSP_13220.
3) 5-Aminopentanoate <=> 5-Oxopentanoate. 5-Aminopentanoate + 2-Oxoglutarate <=> 5-Oxopentanoate + L-Glutamate (R02274, EC 2.6.1.48). Catalysed by 4-aminobutyrate aminotransferase / (S)-3-amino-2-methylpropionate transaminase / 5-aminovalerate transaminase: MYCSP_19700.
4) 5-Oxopentanoate <=> Glutarate. 5-Oxopentanoate + NAD+ + H2O <=> Glutarate + NADH + H+ (R02401, EC 1.2.1.20). Catalysed by succinate-semialdehyde dehydrogenase / glutarate-semialdehyde dehydrogenase: MYCSP_19705, MYCSP_20635.
5) Glutarate + 2-Oxoglutarate <=> (S)-2-Hydroxyglutarate + Succinate. Reaction R12216. No gene is listed for this step.
6) (S)-2-Hydroxyglutarate <=> 2-Oxoglutarate. Reaction R12217. No gene is listed for this step.
7) From the product of step 4: Glutarate <=> Glutaryl-CoA. Reaction R13035. No gene is listed for this step.
8) Glutaryl-CoA <=> Crotonoyl-CoA. Glutaryl-CoA + Electron-transferring flavoprotein <=> Crotonoyl-CoA + Reduced electron-transferring flavoprotein + CO2 (R02488, EC 1.3.8.6). Catalysed by glutaryl-CoA dehydrogenase: MYCSP_21500.
9) Crotonoyl-CoA <=> (S)-3-Hydroxybutanoyl-CoA. Reaction R03026 (MYCSP_05220, MYCSP_12185, MYCSP_15495, MYCSP_03540), as in step 26 of module M00087.
10) (S)-3-Hydroxybutanoyl-CoA <=> Acetoacetyl-CoA. Reaction R01975 (MYCSP_03540), as in step 27 of module M00087.
11) Acetoacetyl-CoA <=> Acetyl-CoA. Reaction R00238 (MYCSP_02570, MYCSP_02630, MYCSP_03465, MYCSP_03535, MYCSP_05255, MYCSP_06495, MYCSP_17665, MYCSP_19500, MYCSP_20760, MYCSP_01660, MYCSP_03840, MYCSP_04240, MYCSP_08075, MYCSP_15905), as in step 28 of module M00087.

## Shikimate pathway, phosphoenolpyruvate + erythrose-4P => chorismate (module M00022, partly present)
1) Phosphoenolpyruvate + D-Erythrose 4-phosphate <=> 2-Dehydro-3-deoxy-D-arabino-heptonate 7-phosphate. Phosphoenolpyruvate + D-Erythrose 4-phosphate + H2O <=> 2-Dehydro-3-deoxy-D-arabino-heptonate 7-phosphate + Orthophosphate (R01826, EC 2.5.1.54). Catalysed by 3-deoxy-7-phosphoheptulonate synthase: MYCSP_01285, MYCSP_08725; 3-deoxy-7-phosphoheptulonate synthase: MYCSP_16005.
